PWY-7176, PWY0-162, PWY-7208 in Pseudomonas putida KT2440
Subsystem of Generated from BioCyc Pathway/Genome Database (SystemsBioinformatics/pub-data), a genome-scale metabolic model of Pseudomonas putida KT2440. It holds 4 reactions and 4 genes.
The model file names no subsystems; reactions are grouped by the subsystem or pathway that their identifiers have in BiGG, VMH, KEGG or MetaCyc, so a group may be only a fragment of its pathway.

- UMP + ATP => UDP + ADP in the CCO-CYTOSOL. ATP:nucleoside-phosphate phosphotransferase (EC 2.7.4.14, 2.7.4.22), encoded by (PP_1771) or (PP_1593). BIOCYC: RXN-12002
- UDP + ATP => UTP + ADP in the CCO-CYTOSOL. ATP:nucleoside-diphosphate phosphatransferase (EC 2.7.4.6), encoded by PP_0849. BIOCYC: UDPKIN-RXN
- UTP + ATP + ammonium => CTP + ADP + 2 H+ + phosphate in the CCO-CYTOSOL. UTP:ammonia ligase(ADP-forming), encoded by PP_1610. BIOCYC: RXN-14325
- UTP + ATP + H2O + L-glutamine => CTP + ADP + 2 H+ + phosphate + L-glutamate in the CCO-CYTOSOL. UTP:ammonia ligase(ADP-forming) (EC 6.3.4.2), encoded by PP_1610. BIOCYC: CTPSYN-RXN